Path2Models BMID000000141210: Nitrogen metabolism
Organism: Fibrobacter succinogenes (strain ATCC 19169 / S85)
7 reactions and 12 genes.
The model assigns no subsystems; reactions are grouped by the KEGG pathway of their KEGG reaction, so a group may be only a fragment of its pathway. Arrows are two-way because the pipeline did not curate directions.

1. L-Glutamate:ammonia ligase (ADP-forming), EC 6.3.1.2
   H(+) + L-glutamine zwitterion + ADP + phosphate ⇌ NH4(+) + ATP + L-glutamate  (intracellular)
   Genes: Fisuc_1120 or Fisuc_1816

2. L-Glutamate:NADP+ oxidoreductase (transaminating), EC 1.4.1.13
   H(+) + 2-oxoglutarate + L-glutamine zwitterion + NADPH ⇌ NADP(+) + 2 L-glutamate  (intracellular)
   Genes: Fisuc_0898 or Fisuc_1817 or Fisuc_1818 or Fisuc_0116 or Fisuc_2811

3. L-glutamate:NAD+ oxidoreductase (transaminating), EC 1.4.1.14
   H(+) + NADH(2-) + 2-oxoglutarate + L-glutamine zwitterion ⇌ NAD(+) + 2 L-glutamate  (intracellular)
   Genes: Fisuc_0898 or Fisuc_1817 or Fisuc_1818 or Fisuc_0116 or Fisuc_2811

4. L-Glutamate:NADP+ oxidoreductase (deaminating), EC 1.4.1.13, 1.4.1.2, 1.4.1.3, 1.4.1.4
   H2O + NADP(+) + L-glutamate ⇌ H(+) + NH4(+) + 2-oxoglutarate + NADPH  (intracellular)
   Genes: Fisuc_2811 or Fisuc_0116 or Fisuc_0898 or Fisuc_1817 or Fisuc_1818

5. L-glutamate:NAD+ oxidoreductase (deaminating), EC 1.4.1.2, 1.4.1.3, 1.4.1.4
   H2O + NAD(+) + L-glutamate ⇌ H(+) + NADH(2-) + NH4(+) + 2-oxoglutarate  (intracellular)
   Genes: Fisuc_2811 or Fisuc_0116 or Fisuc_0898 or Fisuc_1817 or Fisuc_1818

6. reduced ferredoxin:dinitrogen oxidoreductase (ATP-hydrolysing), EC 1.18.6.1
   8 H(+) + 8 reduced ferredoxin + 16 H2O + 16 ATP + dinitrogen ⇌ 2 NH4(+) + 8 oxidized ferredoxin + 16 ADP + 16 phosphate + H2  (intracellular)
   Genes: Fisuc_1075 or Fisuc_1077 or Fisuc_1078 or Fisuc_1086 or Fisuc_1087

7. Reduced flavodoxin:dinitrogen oxidoreductase (ATP-hydrolysing), EC 1.19.6.1
   H2O + ATP + 6 a reduced flavodoxin + dinitrogen ⇌ 2 NH4(+) + 6 an oxidized flavodoxin + ADP + phosphate  (intracellular)
   Genes: Fisuc_1075 or Fisuc_1077 or Fisuc_1078 or Fisuc_1086 or Fisuc_1087